FNEB7-bin-4 (celawson87/reverseEcology): Ascorbate and aldarate metabolism
Organism: an organism or community that the file does not name
4 reactions and 3 genes.
The model file names no subsystems; reactions are grouped by the subsystem or pathway that their identifiers have in BiGG, VMH, KEGG or MetaCyc, so a group may be only a fragment of its pathway.

1. L gulono 1 4 lactone oxygen 2 oxidoreductase, EC 1.1.3.8
   O2 + L-Gulonolactone → H2O2 + L-xylo-Hexulonolactone  (cytosol)
   Genes: FNEB7-bin-4_CDS_3499

2. rxn00449, EC 1.1.3.8
   L-Ascorbate + H+ ⇌ L-xylo-Hexulonolactone  (cytosol)
   Genes: FNEB7-bin-4_CDS_3499

3. galactarate hydro lyase 5 dehydro 4 deoxy D glucarate forming, EC 4.2.1.42
   D-Mucic acid → H2O + 5-Dehydro-4-deoxy-D-glucarate  (cytosol)
   Genes: FNEB7-bin-4_CDS_3641

4. 2-Dehydro-3-deoxy-L-arabinonate hydro-lyase, EC 4.2.1.141, 4.2.1.43
   2-Dehydro-3-deoxy-L-pentonate → H2O + 2,5-Dioxopentanoate  (cytosol)
   Genes: FNEB7-bin-4_CDS_3608

Genes: FNEB7-bin-4_CDS_3499, FNEB7-bin-4_CDS_3641, FNEB7-bin-4_CDS_3608